Cardiolipin Biosynthesis CL(i-14:0/i-14:0/i-17:0/i-12:0) (SMP0062495, PW063447)

Organism: Homo sapiens
Category: Disease

Summary
Cardiolipin (CL) is an important component of the inner mitochondrial membrane where it constitutes about 20% of the total lipid composition. It is essential for the optimal function of numerous enzymes that are involved in mitochondrial energy metabolism. (Wikipedia) Cardiolipin biosynthesis occurs mainly in the mitochondria, but there also exists an alternative synthesis route for CDP-diacylglycerol that takes place in the endoplasmic reticulum. This second route may supplement this pathway. All membrane-localized enzymes are coloured dark green in the image. First, dihydroxyacetone phosphate (or glycerone phosphate) from glycolysis is used by the cytosolic enzyme glycerol-3-phosphate dehydrogenase [NAD(+)] to synthesize sn-glycerol 3-phosphate. Second, the mitochondrial outer membrane enzyme glycerol-3-phosphate acyltransferase esterifies an acyl-group to the sn-1 position of sn-glycerol 3-phosphate to form 1-acyl-sn-glycerol 3-phosphate (lysophosphatidic acid or LPA). Third, the enzyme 1-acyl-sn-glycerol-3-phosphate acyltransferase converts LPA into phosphatidic acid (PA or 1,2-diacyl-sn-glycerol 3-phosphate) by esterifying an acyl-group to the sn-2 position of the glycerol backbone. PA is then transferred to the inner mitochondrial membrane to continue cardiolipin synthesis. Fourth, magnesium-dependent phosphatidate cytidylyltransferase catalyzes the conversion of PA into CDP-diacylglycerol. Fifth, CDP-diacylglycerol--glycerol-3-phosphate 3-phosphatidyltransferase synthesizes phosphatidylglycerophosphate (PGP). Sixth, phosphatidylglycerophosphatase and protein-tyrosine phosphatase dephosphorylates PGP to form phosphatidylglycerol (PG). Last, cardiolipin synthase catalyzes the synthesis of cardiolipin by transferring a phosphatidyl group from a second CDP-diacylglycerol to PG. It requires a divalent metal cation cofactor. Newly synthesized cardiolipins undergo remodeling, a process carried out by the enzyme tafazzin. A mutated tafazzin gene disrupts this post-synthetic remodeling and causes Barth syndrome (BTHS), an X-linked human disease (PMID: 16973164). BTHS patients seem to lack acyl specificity and consequently, many potential cardiolipin species can exist (PMID: 16226238).

Reactions
1. NADH + Dihydroxyacetone phosphate + Hydrogen Ion => NAD + Glycerol 3-phosphate; catalyst: Glycerol-3-phosphate dehydrogenase [NAD(+)], cytoplasmic (GPD1)
2. Isotetradecanoyl-CoA + Glycerol 3-phosphate => Coenzyme A + LPA(i-14:0/0:0); catalyst: Glycerol-3-phosphate acyltransferase 1, mitochondrial (GPAM)
3. LPA(i-14:0/0:0) + Isotetradecanoyl-CoA => Coenzyme A + PA(i-14:0/i-14:0); catalyst: 1-acyl-sn-glycerol-3-phosphate acyltransferase epsilon (AGPAT5)
4. PA(i-14:0/i-14:0) + Cytidine triphosphate => CDP-DG(i-14:0/i-14:0) + Pyrophosphate; catalyst: Phosphatidate cytidylyltransferase 2 (CDS2); EC 2.7.7.41
5. CDP-DG(i-14:0/i-14:0) + Glycerol 3-phosphate => Cytidine monophosphate + PGP(i-14:0/i-14:0); catalyst: CDP-diacylglycerol--glycerol-3-phosphate 3-phosphatidyltransferase, mitochondrial (PGS1); EC 2.7.8.5
6. PGP(i-14:0/i-14:0) + Water => PG(i-14:0/i-14:0) + Phosphate; catalyst: Phosphatidylglycerophosphatase and protein-tyrosine phosphatase 1 (PTPMT1)
7. PG(i-14:0/i-14:0) + CDP-DG(i-17:0/i-12:0) => Cytidine monophosphate + CL(i-14:0/i-14:0/i-17:0/i-12:0); catalyst: Cardiolipin synthase (CRLS1)

Linked pathways
Glycolysis via Dihydroxyacetone phosphate

Proteins
Phosphatidate cytidylyltransferase 2 (CDS2, O95674); Cardiolipin synthase (CRLS1, Q9UJA2); CDP-diacylglycerol--glycerol-3-phosphate 3-phosphatidyltransferase, mitochondrial (PGS1, Q32NB8); Glycerol-3-phosphate acyltransferase 1, mitochondrial (GPAM, Q9HCL2); Glycerol-3-phosphate dehydrogenase [NAD(+)], cytoplasmic (GPD1, P21695); Phosphatidylglycerophosphatase and protein-tyrosine phosphatase 1 (PTPMT1, Q8WUK0); 1-acyl-sn-glycerol-3-phosphate acyltransferase epsilon (AGPAT5, Q9NUQ2)

Metabolites
CDP-DG(i-14:0/i-14:0); CDP-DG(i-17:0/i-12:0); CL(i-14:0/i-14:0/i-17:0/i-12:0); Coenzyme A; Cytidine monophosphate; Cytidine triphosphate; Dihydroxyacetone phosphate; Glycerol 3-phosphate; Hydrogen Ion; Isotetradecanoyl-CoA; LPA(i-14:0/0:0); NAD; NADH; PA(i-14:0/i-14:0); PG(i-14:0/i-14:0); PGP(i-14:0/i-14:0); Phosphate; Pyrophosphate; Water

References
PMID 16678169, PMID 21173190, PMID 22409430, PMID 18238778, PMID 16460752, PMID 24549054, PMID 7772607, PMID 14702039, PMID 17974005